AGORA2 Streptococcus pneumoniae INV104: Thiamine metabolism
Organism: Streptococcus pneumoniae INV104
9 reactions and 12 genes.

- Adenylyl-[ThiS protein] + S-sulfanylcysteine-[IscS protein] + Nicotinamide adenine dinucleotide phosphate - reduced <=> AMP + HS-[IscS protein] + Nicotinamide adenine dinucleotide phosphate + Thiocarboxy-[ThiS protein] in the cytosol. tRNA uracil 4-sulfurtransferase, encoded by 869269.3.941_15.peg.
- ATP + L-cysteine + 1-deoxy-D-xylulose 5-phosphate + L-tyrosine => 4-Hydroxy-benzyl alcohol + 4-Methyl-5-(2-phosphoethyl)-thiazole + L-alanine + AMP + Carbon dioxide + Water + proton + Diphosphate in the cytosol. thiazole phosphate synthesis, encoded by INV104_RS05475 and unknown genes.
- 2-Methyl-4-amino-5-hydroxymethylpyrimidine diphosphate + 4-Methyl-5-(2-phosphoethyl)-thiazole + proton => Diphosphate + Thiamin monophosphate in the cytosol. thiamine-phosphate diphosphorylase (EC 2.5.1.3), encoded by INV104_RS03500 or INV104_RS03535.
- 2-Methyl-4-amino-5-hydroxymethylpyrimidine diphosphate + 4-Methyl-5-[2-(phosphonooxy)ethyl]-1,3-thiazole-2-carboxylate + 2 proton <=> Carbon dioxide + Diphosphate + Thiamin monophosphate in the cytosol. Thiamine-phosphate diphosphorylase, encoded by 869269.3.775_5.peg or 869269.3.782_5.peg.
- ATP + Thiamin => AMP + proton + Thiamine diphosphate in the cytosol. Thiamin Pyrophosphokinase (Ec 2.7.6.2), encoded by INV104_RS09870.
- Water + Thiamin => 4-Amino-5-hydroxymethyl-2-methylpyrimidine + 4-Methyl-5-(2-hydroxyethyl)-thiazole + proton in the cytosol. thiaminase (EC 3.5.99.2), encoded by INV104_RS03520.
- 4-Amino-5-hydroxymethyl-2-methylpyrimidine + ATP => 4-Amino-2-methyl-5-phosphomethylpyrimidine + ADP + proton in the cytosol. hydroxymethylpyrimidine kinase (ATP) (EC 2.7.1.49), encoded by INV104_RS03540.
- 4-Amino-2-methyl-5-phosphomethylpyrimidine + ATP => 2-Methyl-4-amino-5-hydroxymethylpyrimidine diphosphate + ADP in the cytosol. phosphomethylpyrimidine kinase (EC 2.7.4.7), encoded by 869269.3.783_18.peg.
- 4-Methyl-5-(2-hydroxyethyl)-thiazole + ATP => 4-Methyl-5-(2-phosphoethyl)-thiazole + ADP + proton in the cytosol. hydroxyethylthiazole kinase (EC 2.7.1.50), encoded by INV104_RS03530 or INV104_RS03495.